Cardiolipin Biosynthesis CL(i-13:0/i-15:0/i-18:0/i-24:0) (SMP0058096, PW059021)

Organism: Homo sapiens
Category: Metabolite Pathway / Disease

Reactions and transport
1. NADH + Dihydroxyacetone phosphate + Hydrogen Ion => NAD + Glycerol 3-phosphate; enzyme: Glycerol-3-phosphate dehydrogenase [NAD(+)], cytoplasmic (GPD1)
2. Isotridecanoyl-CoA + Glycerol 3-phosphate => Coenzyme A + LPA(i-13:0/0:0); enzyme: Glycerol-3-phosphate acyltransferase 1, mitochondrial (GPAM)
3. LPA(i-13:0/0:0) + Isopentadecanoyl-CoA => Coenzyme A + PA(i-13:0/i-15:0); enzyme: 1-acyl-sn-glycerol-3-phosphate acyltransferase epsilon (AGPAT5)
4. PA(i-13:0/i-15:0) + Cytidine triphosphate => CDP-DG(i-13:0/i-15:0) + Pyrophosphate; enzyme: Phosphatidate cytidylyltransferase 2 (CDS2); EC 2.7.7.41
5. CDP-DG(i-13:0/i-15:0) + Glycerol 3-phosphate => Cytidine monophosphate + PGP(i-13:0/i-15:0); enzyme: CDP-diacylglycerol--glycerol-3-phosphate 3-phosphatidyltransferase, mitochondrial (PGS1); EC 2.7.8.5
6. Water + PGP(i-13:0/i-15:0) => PG(i-13:0/i-15:0) + Phosphate; enzyme: Phosphatidylglycerophosphatase and protein-tyrosine phosphatase 1 (PTPMT1)
7. PG(i-13:0/i-15:0) + CDP-DG(i-18:0/i-24:0) => Cytidine monophosphate + CL(i-13:0/i-15:0/i-18:0/i-24:0); enzyme: Cardiolipin synthase (CRLS1)

Linked pathways
Glycolysis via Dihydroxyacetone phosphate

Proteins
Phosphatidate cytidylyltransferase 2 (CDS2, O95674); Cardiolipin synthase (CRLS1, Q9UJA2); CDP-diacylglycerol--glycerol-3-phosphate 3-phosphatidyltransferase, mitochondrial (PGS1, Q32NB8); Glycerol-3-phosphate acyltransferase 1, mitochondrial (GPAM, Q9HCL2); Glycerol-3-phosphate dehydrogenase [NAD(+)], cytoplasmic (GPD1, P21695); Phosphatidylglycerophosphatase and protein-tyrosine phosphatase 1 (PTPMT1, Q8WUK0); 1-acyl-sn-glycerol-3-phosphate acyltransferase epsilon (AGPAT5, Q9NUQ2)

Metabolites
CDP-DG(i-13:0/i-15:0); CDP-DG(i-18:0/i-24:0); CL(i-13:0/i-15:0/i-18:0/i-24:0); Coenzyme A; Cytidine monophosphate; Cytidine triphosphate; Dihydroxyacetone phosphate; Glycerol 3-phosphate; Hydrogen Ion; Isopentadecanoyl-CoA; Isotridecanoyl-CoA; LPA(i-13:0/0:0); NAD; NADH; PA(i-13:0/i-15:0); PG(i-13:0/i-15:0); PGP(i-13:0/i-15:0); Phosphate; Pyrophosphate; Water

Description
Cardiolipin (CL) is an important component of the inner mitochondrial membrane where it constitutes about 20% of the total lipid composition. It is essential for the optimal function of numerous enzymes that are involved in mitochondrial energy metabolism. (Wikipedia) Cardiolipin biosynthesis occurs mainly in the mitochondria, but there also exists an alternative synthesis route for CDP-diacylglycerol that takes place in the endoplasmic reticulum. This second route may supplement this pathway. All membrane-localized enzymes are coloured dark green in the image. First, dihydroxyacetone phosphate (or glycerone phosphate) from glycolysis is used by the cytosolic enzyme glycerol-3-phosphate dehydrogenase [NAD(+)] to synthesize sn-glycerol 3-phosphate. Second, the mitochondrial outer membrane enzyme glycerol-3-phosphate acyltransferase esterifies an acyl-group to the sn-1 position of sn-glycerol 3-phosphate to form 1-acyl-sn-glycerol 3-phosphate (lysophosphatidic acid or LPA). Third, the enzyme 1-acyl-sn-glycerol-3-phosphate acyltransferase converts LPA into phosphatidic acid (PA or 1,2-diacyl-sn-glycerol 3-phosphate) by esterifying an acyl-group to the sn-2 position of the glycerol backbone. PA is then transferred to the inner mitochondrial membrane to continue cardiolipin synthesis. Fourth, magnesium-dependent phosphatidate cytidylyltransferase catalyzes the conversion of PA into CDP-diacylglycerol. Fifth, CDP-diacylglycerol--glycerol-3-phosphate 3-phosphatidyltransferase synthesizes phosphatidylglycerophosphate (PGP). Sixth, phosphatidylglycerophosphatase and protein-tyrosine phosphatase dephosphorylates PGP to form phosphatidylglycerol (PG). Last, cardiolipin synthase catalyzes the synthesis of cardiolipin by transferring a phosphatidyl group from a second CDP-diacylglycerol to PG. It requires a divalent metal cation cofactor. Newly synthesized cardiolipins undergo remodeling, a process carried out by the enzyme tafazzin. A mutated tafazzin gene disrupts this post-synthetic remodeling and causes Barth syndrome (BTHS), an X-linked human disease (PMID: 16973164). BTHS patients seem to lack acyl specificity and consequently, many potential cardiolipin species can exist (PMID: 16226238).

References
PMID 16678169, PMID 21173190, PMID 22409430, PMID 18238778, PMID 16460752, PMID 24549054, PMID 7772607, PMID 14702039, PMID 17974005